A KEGG organism pathway
Organism: Bacillus sp. ABP14 (Prokaryotes > Bacteria > Bacilli > Bacillus)
The steps and any description are KEGG's general ones. This genome's genes are matched to them by orthology.
Only part of this genome's gene assignments is listed here.

Reactions
* UDP-N-acetylmuramoyl-L-alanine => UDP-N-acetylmuramoyl-L-alanyl-D-glutamate. ATP + UDP-N-acetylmuramoyl-L-alanine + D-Glutamate <=> ADP + Orthophosphate + UDP-N-acetylmuramoyl-L-alanyl-D-glutamate (R02783, EC 6.3.2.9). Catalysed by UDP-N-acetylmuramoylalanine--D-glutamate ligase: murD (BGI23_18745).
* di-trans,poly-cis-Undecaprenyl diphosphate => di-trans,poly-cis-Undecaprenyl phosphate. di-trans,poly-cis-Undecaprenyl diphosphate + H2O <=> di-trans,poly-cis-Undecaprenyl phosphate + Orthophosphate (R05627, EC 3.6.1.27). Catalysed by undecaprenyl-diphosphatase: BGI23_01620, BGI23_07025, BGI23_13055; undecaprenyl-diphosphatase: BGI23_12800.

Other genes on the map
* BGI23_10095: D-alanyl-D-alanine carboxypeptidase [K07260; EC 3.4.17.14]
* BGI23_23545: D-Ala-D-Ala carboxypeptidase VanY [K07260; EC 3.4.17.14]

The pathway described above: Peptidoglycan biosynthesis - Bacillus sp. ABP14
KEGG pathway baap00550
Class: Metabolism > Glycan biosynthesis and metabolism
